One subsystem of Path2Models BMID000000141843, a genome-scale metabolic model of Clostridium botulinum (strain Loch Maree / Type A3): 16 reactions and 16 genes.
The model assigns no subsystems; reactions are grouped by the KEGG pathway of their KEGG reaction, so a group may be only a fragment of its pathway. Arrows are two-way because the pipeline did not curate directions.

1. succinyl-CoA:acetoacetate CoA-transferase, EC 2.8.3.5
   acetoacetate + succinyl-CoA(5-) <=> acetoacetyl-CoA(4-) + succinate(2-)  (intracellular)
   Genes: CLK_2239
   KEGG R00410

2. Acetyl-CoA:acetyl-CoA C-acetyltransferase, EC 2.3.1.16, 2.3.1.9
   CoA + acetoacetyl-CoA(4-) <=> 2 acetyl-CoA(4-)  (intracellular)
   Genes: CLK_2598
   KEGG R00238

3. 2-methylpropanoyl-CoA:(acceptor) 2,3-oxidoreductase, EC 1.3.8.1, 1.3.8.7, 1.3.99.-, 1.3.99.12
   AH2 + methacrylyl-CoA <=> isobutyryl-CoA + an oxidized electron acceptor  (intracellular)
   Genes: CLK_2597
   KEGG R02661

4. (S)-2-methylbutanoyl-CoA:acceptor 2,3-oxidoreductase, EC 1.3.8.1, 1.3.8.7, 1.3.99.12, 1.3.99.2, 1.3.99.3
   AH2 + 2-methylbut-2-enoyl-CoA <=> 2-methylbutanoyl-CoA + an oxidized electron acceptor  (intracellular)
   Genes: CLK_2597
   KEGG R03172

5. (S)-2-methylbutanoyl-CoA:enzyme N6-(dihydrolipoyl)lysine S-(2-methylbutanoyl)transferase, EC 2.3.1.168
   dihydrolipoylprotein + 2-methylbutanoyl-CoA <=> CoA + [Dihydrolipoyllysine-residue (2-methylpropanoyl)transferase] S-(2-methylbutanoyl)dihydrolipoyllysine  (intracellular)
   Genes: CLK_0101 or CLK_1098
   KEGG R03174

6. R07604, EC 1.2.4.4
   H(+) + [Dihydrolipoyllysine-residue (2-methylpropanoyl)transferase] S-(2-methylbutanoyl)dihydrolipoyllysine + Thiamine diphosphate <=> 2-Methyl-1-hydroxybutyl-TPP + Enzyme N6-(lipoyl)lysine  (intracellular)
   Genes: CLK_0101 or CLK_1098
   KEGG R07604

7. R07603, EC 1.2.4.4
   2 H(+) + (S)-3-methyl-2-oxovalerate + Thiamine diphosphate <=> CO(2) + 2-Methyl-1-hydroxybutyl-TPP  (intracellular)
   Genes: CLK_0101 or CLK_1098
   KEGG R07603

8. 3-methyl-2-oxobutanoate:ferredoxin oxidoreductase (decarboxylating;CoA-2-methylpropanoylating), EC 1.2.7.7
   H(+) + CO(2) + reduced ferredoxin + isobutyryl-CoA <=> CoA + oxidized ferredoxin + 3-methyl-2-oxobutanoate  (intracellular)
   Genes: MetaCyc_GH05_3518_MONOMER
   KEGG R07160

9. L-Valine:2-oxoglutarate aminotransferase, EC 2.6.1.42, 2.6.1.6
   3-methyl-2-oxobutanoate + L-glutamate <=> L-valine zwitterion + 2-oxoglutarate  (intracellular)
   Genes: CLK_2141 or MetaCyc_GH05_2792_MONOMER
   KEGG R01214

10. L-Isoleucine:2-oxoglutarate aminotransferase, EC 2.6.1.42, 2.6.1.67
   2-oxoglutarate + L-isoleucine zwitterion <=> (S)-3-methyl-2-oxovalerate + L-glutamate  (intracellular)
   Genes: CLK_2141 or MetaCyc_GH05_2792_MONOMER
   KEGG R02199

11. L-Isoleucine:oxygen oxidoreductase (deaminating), EC 1.4.3.2
   H2O + L-isoleucine zwitterion + dioxygen <=> NH4(+) + hydrogen peroxide + (S)-3-methyl-2-oxovalerate  (intracellular)
   Genes: CLK_2141
   KEGG R02197

12. L-leucine:NAD+ oxidoreductase (deaminating), EC 1.4.1.9
   H(+) + NADH(2-) + NH4(+) + 4-methyl-2-oxopentanoate <=> L-leucine zwitterion + H2O + NAD(+)  (intracellular)
   Genes: CLK_2141
   KEGG R01088

13. L-Leucine:2-oxoglutarate aminotransferase, EC 2.6.1.42, 2.6.1.6, 2.6.1.67
   4-methyl-2-oxopentanoate + L-glutamate <=> L-leucine zwitterion + 2-oxoglutarate  (intracellular)
   Genes: CLK_2141 or MetaCyc_GH05_2792_MONOMER
   KEGG R01090

14. enzyme N6-(dihydrolipoyl)lysine:NAD+ oxidoreductase, EC 1.8.1.4
   H(+) + NADH(2-) + Enzyme N6-(lipoyl)lysine <=> dihydrolipoylprotein + NAD(+)  (intracellular)
   Genes: CLK_0101 or CLK_1098 or CLK_2864 or CLK_2865 or CLK_2866 or CLK_2867 or CLK_1094 or CLK_1095 or CLK_1097
   KEGG R07618

15. (S)-Methylmalonate semialdehyde:NAD+ oxidoreductase, EC 1.2.1.3
   H2O + NAD(+) + (S)-methylmalonate semialdehyde <=> 2 H(+) + NADH(2-) + methylmalonate(2-)  (intracellular)
   Genes: CLK_0542
   KEGG R03869

16. L-Valine:NAD+ oxidoreductase(deaminating), EC 1.4.1.23, 1.4.1.9
   H(+) + NADH(2-) + NH4(+) + 3-methyl-2-oxobutanoate <=> L-valine zwitterion + H2O + NAD(+)  (intracellular)
   Genes: CLK_2141
   KEGG R01434

Subsystem: Valine, leucine and isoleucine degradation